Citrate cycle (TCA cycle) in Bacteroides stercoris
Subsystem of 46506.2062 (emmamglass/PATHGENN), a genome-scale metabolic model of Bacteroides stercoris. It holds 9 reactions and 14 genes.
The model file names no subsystems; reactions are grouped by the subsystem or pathway that their identifiers have in BiGG, VMH, KEGG or MetaCyc, so a group may be only a fragment of its pathway.
Gene identifiers with a prefix, such as bhl:Bache_1195, appear to be sequence matches in KEGG and can belong to other species.

1. Fumarate Hydratase (rxn33856_c), EC 4.2.1.2
   L-Malate <=> H2O + Fumarate  (cytosol)
   Genes: bhl:Bache_1195

2. Complex_II (rxn30643_c), EC 1.3.5.1
   Succinate + Q <=> QH2 + Fumarate  (cytosol)
   Genes: lre:Lreu_1530 or bun:Bun01g_06440 or caba:SBC2_75270 or bun:Bun01g_06430 or bhl:Bache_0807

3. Pyruvic Carboxylase (rxn28116_c), EC 6.4.1.1
   ATP + Pyruvate + H2CO3 => ADP + Phosphate + Oxaloacetate + H+  (cytosol)
   Genes: bun:Bun01g_18980 or bcel:BcellWH2_00623 or crx:CRECT_0496

4. Citrate Synthase (rxn34204_c), EC 2.3.3.1, 2.3.3.16, 2.3.3.3
   H2O + Acetyl-CoA + Oxaloacetate => Citrate + CoA + H+  (cytosol)
   Genes: bun:Bun01g_37700

5. Aconitate Hydratase (rxn33231_c), EC 4.2.1.3, 4.2.1.4
   Citrate <=> H2O + cis-Aconitate  (cytosol)
   Genes: bis:DXK01_022200

6. Aconitate Hydratase, Cytoplasmic, Putative / Citrate Hydro-Lyase/Aconitase, Putative (rxn34304_c), EC 4.2.1.3
   cis-Aconitate + H2O <=> Isocitrate  (cytosol)
   Genes: bis:DXK01_022200

7. Isocitrate:Nadp+ Oxidoreductase (rxn32171_c), EC 1.1.1.42
   NADP + Isocitrate <=> NADPH + H+ + Oxalosuccinate  (cytosol)
   Genes: bun:Bun01g_37710

8. IDH (ambiguous) (rxn25051_c), EC 1.1.1.42, 4.1.1.-
   Oxalosuccinate + H+ => CO2 + 2-Oxoglutarate  (cytosol)
   Genes: bun:Bun01g_37710

9. Malate Dehydrogenase (Nad) (rxn34245_c), EC 1.1.1.299, 1.1.1.37
   NAD + L-Malate <=> NADH + Oxaloacetate + H+  (cytosol)
   Genes: bun:Bun01g_01180 or bun:Bun01g_02910